Alcanivorax-pacificus (paromita98/RECONSTRUCTION-OF-GENOME-SCALE-METABOLIC-MODEL): sulfide oxidation III (to sulfite)
Organism: Isoalcanivorax pacificus
3 reactions.

reaction | equation | compartment | EC | gene rule | PMID
rxn00565_c0: Sulfur:oxygen oxidoreductase | H2O + O2 + S -> H+ + Sulfite | cytosol | 1.13.11.18 | - | -
rxn14050_c0: S-sulfanylglutathione:oxygen oxidoreductase | H2O + O2 + S-Sulfanylglutathione -> 2 H+ + GSH + Sulfite | cytosol | 1.13.11.18 | - | -
rxn15776_c0: R08677 | H+ + GSH + S <-> S-Sulfanylglutathione | cytosol | 1.13.11.18 | - | -